One subsystem of AGORA2 Proteus mirabilis WGLW6, a genome-scale metabolic model of Proteus mirabilis WGLW6, version 2.01: 24 reactions and 17 genes.
Reactions are grouped by the subsystem they have in other AGORA2 strains.

1. oxidoreductase, EC 1.14.13.-
   2-Octaprenyl-3-methyl-6-methoxy-1,4-benzoquinone + NADPH + O2 -> H2O + NADP+ + 2-Octaprenyl-3-methyl-5-hydroxy-6-methoxy-1,4-benzoquinone  (cytoplasm)
   Genes: 1125694.3.382_16.peg
   MetaNetX MNXR60025

2. 3-demethylubiquinone-9 3-o-methyltransferase, EC 2.1.1.64
   S-Adenosyl-L-methionine + 2-Octaprenyl-3-methyl-5-hydroxy-6-methoxy-1,4-benzoquinone <-> S-Adenosyl-L-homocysteine + Ubiquinone-8  (cytoplasm)
   Genes: 1125694.3.1656_11.peg or 1125694.3.1656_11.peg
   MetaNetX MNXR85363

3. S-adenosylmethione:2-demthylmenaquinone methyltransferase (menaquinone 8)
   2-Demethylmenaquinone 8 + S-Adenosyl-L-methionine <-> S-Adenosyl-L-homocysteine + H+ + Menaquinone 8  (cytoplasm)
   Genes: 1125694.3.3207.peg
   MetaNetX MNXR68360

4. S-adenosylmethione:2-demthylmenaquinole methyltransferase (menaquinone 8), EC 2.1.1.163
   2-Demethylmenaquinol 8 + S-Adenosyl-L-methionine -> S-Adenosyl-L-homocysteine + H+ + Menaquinol 8  (cytoplasm)
   MetaNetX MNXR710

5. Chorismate pyruvate lyase, EC 4.1.3.40
   chorismate -> 4-hydroxybenzoate + Pyruvate  (cytoplasm)
   Genes: 1125694.3.2809_1.peg
   MetaNetX MNXR1161

6. Hydroxybenzoate octaprenyltransferase, EC 2.5.1.39
   4-hydroxybenzoate + all-trans-Octaprenyl diphosphate -> 3-Octaprenyl-4-hydroxybenzoate + Diphosphate  (cytoplasm)
   Genes: 1125694.3.2810_4.peg
   MetaNetX MNXR55621

7. Octaprenyl-hydroxybenzoate decarboxylase, EC 4.1.1.-
   3-Octaprenyl-4-hydroxybenzoate + H+ -> 2-Octaprenylphenol + CO2  (cytoplasm)
   Genes: 1125694.3.3199_6.peg
   MetaNetX MNXR3978

8. R04987, EC 1.14.13.-
   2-Octaprenylphenol + H+ + NADPH + O2 -> 2-Octaprenyl-6-hydroxyphenol + H2O + NADP+  (cytoplasm)
   Genes: 1125694.3.1910.peg
   MetaNetX MNXR15867

9. 2-octaprenyl-6-hydroxyphenol methylase, EC 2.1.1.222, 2.1.1.64
   2-Octaprenyl-6-hydroxyphenol + S-Adenosyl-L-methionine -> 2-Octaprenyl-6-methoxyphenol + S-Adenosyl-L-homocysteine + H+  (cytoplasm)
   Genes: 1125694.3.1656_11.peg or 1125694.3.1656_11.peg
   MetaNetX MNXR3953

10. 2-octaprenyl-6-methoxyphenol hydroxylase, EC 1.14.13.-
   2-Octaprenyl-6-methoxyphenol + O2 -> 2-Octaprenyl-6-methoxy-1,4-benzoquinone + H2O  (cytoplasm)
   Genes: 1125694.3.1911.peg
   MetaNetX MNXR80794

11. 2-octaprenyl-6-methoxyphenol hydroxylase (anaerobic), EC 1.14.13.-
   2-Octaprenyl-6-methoxyphenol + 2 ATP + 3 H2O + NAD+ -> 2-Octaprenyl-6-methoxy-1,4-benzoquinol + 2 ADP + 3 H+ + NADH + 2 phosphate  (cytoplasm)

12. 2-Octaprenyl-6-methoxy-benzoquinol methylase, EC 2.1.1.201
   2-Octaprenyl-6-methoxy-1,4-benzoquinol + S-Adenosyl-L-methionine -> 2-Octaprenyl-3-methyl-6-methoxy- 1,4-benzoquinol + S-Adenosyl-L-homocysteine + H+  (cytoplasm)
   MetaNetX MNXR69584

13. 2-Octaprenyl-3-methyl-6-methoxy-1,4-benzoquinol hydroxylase (anaerobic), EC 1.14.13.-
   2-Octaprenyl-3-methyl-6-methoxy- 1,4-benzoquinol + 2 ATP + 3 H2O + NAD+ -> 2-Octaprenyl-3-methyl-5-hydroxy-6-methoxy-1,4-benzoquinol + 2 ADP + 3 H+ + NADH + 2 phosphate  (cytoplasm)
   MetaNetX MNXR69587

14. 3-Dimethylubiquinonol 3-methyltransferase, EC 2.1.1.64
   2-Octaprenyl-3-methyl-5-hydroxy-6-methoxy-1,4-benzoquinol + S-Adenosyl-L-methionine -> S-Adenosyl-L-homocysteine + H+ + Ubiquinol-8  (cytoplasm)
   MetaNetX MNXR1632

15. 2-Octaprenylphenol hydroxylase (anaerobic)
   2-Octaprenylphenol + 2 ATP + 3 H2O + NAD+ -> 2-Octaprenyl-6-hydroxyphenol + 2 ADP + 3 H+ + NADH + 2 phosphate  (cytoplasm)
   MetaNetX MNXR3981

16. isochorismate synthase, EC 5.4.99.6
   chorismate <-> Isochorismate  (cytoplasm)
   Genes: 1125694.3.1669.peg
   MetaNetX MNXR3070

17. 2-succinyl-5-enolpyruvyl-6-hydroxy-3-cyclohexene-1-carboxylic-acid synthase, EC 2.2.1.9
   2-Oxoglutarate + H+ + Isochorismate -> 2-Succinyl-5-enolpyruvyl-6-hydroxy-3-cyclohexene-1-carboxylate + CO2  (cytoplasm)
   Genes: 1125694.3.1668.peg
   MetaNetX MNXR57284

18. 2-succinyl-6-hydroxy-2,4-cyclohexadiene-1-carboxylate synthase, EC 4.2.99.20
   2-Succinyl-5-enolpyruvyl-6-hydroxy-3-cyclohexene-1-carboxylate -> 2-Succinyl-6-hydroxy-2,4-cyclohexadiene-1-carboxylate + Pyruvate  (cytoplasm)
   Genes: 1125694.3.1667.peg
   MetaNetX MNXR57288

19. O-succinylbenzoate-CoA synthase, EC 4.2.1.-
   2-Succinyl-6-hydroxy-2,4-cyclohexadiene-1-carboxylate -> H2O + o-Succinylbenzoate  (cytoplasm)
   Genes: 1125694.3.1665.peg
   MetaNetX MNXR4945

20. o-succinylbenzoate-CoA ligase, EC 6.2.1.26
   ATP + CoA + o-Succinylbenzoate -> AMP + Diphosphate + O-Succinylbenzoyl-CoA  (cytoplasm)
   Genes: 1125694.3.1664.peg
   MetaNetX MNXR4944

21. 1,4-dihydroxy-2-naphthoyl-CoA synthase
   H+ + O-Succinylbenzoyl-CoA -> 1,4-Dihydroxy-2-naphthoyl-CoA + H2O  (cytoplasm)
   Genes: HMPREF1311_RS08370

22. 1,4-dihydroxy-2-naphthoyl-CoA hydrolase
   1,4-Dihydroxy-2-naphthoyl-CoA + H2O -> CoA + 1,4-Dihydroxy-2-naphthoate + H+  (cytoplasm)
   Genes: 1125694.3.1360.peg

23. 1,4-dihydroxy-2-naphthoate octaprenyltransferase
   1,4-Dihydroxy-2-naphthoate + all-trans-Octaprenyl diphosphate -> 2-Demethylmenaquinone 8 + CO2 + H+ + Diphosphate  (cytoplasm)
   Genes: 1125694.3.3508.peg

24. naphthoate synthase, EC 4.1.3.36
   O-Succinylbenzoyl-CoA -> CoA + 1,4-Dihydroxy-2-naphthoate  (cytoplasm)
   Genes: 1125694.3.1666.peg
   MetaNetX MNXR3857

Genes: 1125694.3.382_16.peg, 1125694.3.1911.peg, 1125694.3.3207.peg, 1125694.3.2809_1.peg, 1125694.3.3508.peg, HMPREF1311_RS08370, 1125694.3.1656_11.peg, 1125694.3.2810_4.peg, 1125694.3.1669.peg, 1125694.3.1360.peg, 1125694.3.1910.peg, 1125694.3.1666.peg, 1125694.3.3199_6.peg, 1125694.3.1668.peg, 1125694.3.1667.peg, 1125694.3.1664.peg, 1125694.3.1665.peg

Subsystem: Ubiquinone and other terpenoid-quinone biosynthesis